One subsystem of GCF_964248195.1 (pascalaldo/bigg_models_data), a genome-scale metabolic model of an organism or community that the file does not name: 5 reactions and 1 gene.
The model file names no subsystems; reactions are grouped by the subsystem or pathway that their identifiers have in BiGG, VMH, KEGG or MetaCyc, so a group may be only a fragment of its pathway.

1. Acyl-CoA dehydrogenase (butanoyl-CoA), EC 1.3.1.44, 1.3.1.9, 1.3.99.2
   Crotonoyl-CoA + H+ + Nicotinamide adenine dinucleotide - reduced -> Butanoyl-CoA + Nicotinamide adenine dinucleotide  (cytosol)
   Genes: CLOINNGCF_964248195_17725

2. Acyl-CoA dehydrogenase (hexanoyl-CoA), EC 1.3.1.44
   H+ + Trans-Hex-2-enoyl-CoA + Nicotinamide adenine dinucleotide - reduced <-> Hexanoyl-CoA (n-C6:0CoA) + Nicotinamide adenine dinucleotide  (cytosol)
   Genes: CLOINNGCF_964248195_17725

3. Acyl-CoA dehydrogenase (octanoyl-CoA), EC 1.3.99.3
   Nicotinamide adenine dinucleotide + Octanoyl-CoA (n-C8:0CoA) <-> H+ + Nicotinamide adenine dinucleotide - reduced + Trans-Oct-2-enoyl-CoA  (cytosol)
   Genes: CLOINNGCF_964248195_17725

4. Fatty acid  CoA ligase  tetradecanoate
   ATP + Coenzyme A + Tetradecanoate (n-C14:0) -> AMP + Diphosphate + Tetradecanoyl-CoA (n-C14:0CoA)  (cytosol)

5. Acyl-CoA dehydrogenase (tetradecanoyl-CoA), EC 1.3.99.3
   Nicotinamide adenine dinucleotide + Tetradecanoyl-CoA (n-C14:0CoA) <-> H+ + Nicotinamide adenine dinucleotide - reduced + Trans-Tetradec-2-enoyl-CoA  (cytosol)
   Genes: CLOINNGCF_964248195_17725

Subsystem: Fatty Acid Degradation